A KEGG organism pathway
Organism: Mannheimia haemolytica USDA-ARS-USMARC-184 (Prokaryotes > Bacteria > other Gammaproteobacteria > Mannheimia)
Genes are placed on KEGG's reference pathway by orthology. The organism may not use every step.

## Genes
ffs (B824_25470): signal recognition particle 4.5S RNA [K01983]
secA (B824_17140): preprotein translocase subunit SecA [K03070; EC 7.4.2.8]
secB (B824_4710): preprotein translocase subunit SecB [K03071]
secD (B824_7500): preprotein translocase subunit SecD [K03072]
secE (B824_3180): preprotein translocase subunit SecE [K03073]
secF (B824_7510): preprotein translocase subunit SecF [K03074]
secG (B824_10930): preprotein translocase subunit SecG [K03075]
secY (B824_24420): preprotein translocase subunit SecY [K03076]
lepB (B824_16420): signal peptidase I [K03100; EC 3.4.21.89]
lspA (B824_24670): lipoprotein signal peptidase [K03101; EC 3.4.23.36]
ffh (B824_24940): signal recognition particle protein [K03106; EC 3.6.5.4]
ftsY (B824_19570): fused signal recognition particle receptor [K03110]
tatA (B824_5200): sec-independent protein translocase protein TatA [K03116]
tatB (B824_5190): sec-independent protein translocase protein TatB [K03117]
tatC (B824_5180): sec-independent protein translocase protein TatC [K03118]
yajC (B824_7490): preprotein translocase subunit YajC [K03210]
yidC (B824_3040): YidC/Oxa1 family membrane protein insertase [K03217]

This pathway is Protein export - Mannheimia haemolytica USDA-ARS-USMARC-184.
KEGG pathway mhat03060
Class: Genetic Information Processing > Folding, sorting and degradation
